# Phosphatidylethanolamine Biosynthesis PE(20:0/20:3(5Z,11Z,14Z)-O(8,9)) (SMP0127328, PW128947)

Organism: Homo sapiens
Category: Metabolite Pathway / Metabolic

## Summary
Phosphatidylethanolamines (PE) are a class of phospholipids that incorporate a phosphoric acid headgroup into a diacylglycerol backbone. They are the second most abundant phospholipid in eukaryotic cell membranes, and contrary to phosphatidylcholine, it is concentrated with phosphatidylserine in the cell membrane's inner leaflet. In Homo sapiens, there exist two phosphatidylethanolamine biosynthesis pathways. In the visualization, all enzymes that are dark green in colour are membrane-localized. The first pathway synthesizes phosphatidylethanolamine from ethanolamine via the Kennedy pathway. First, the cytosol-localized enzyme choline/ethanolamine kinase catalyzes the conversion of choline into phosphocholine. Second, choline-phosphate cytidylyltransferase, localized to the endoplasmic reticulum membrane, catalyzes the conversion of phosphocholine to CDP-choline. Last, choline/ethanolaminephosphotransferase catalyzes phosphatidylcholine biosynthesis from CDP-choline. It requires either magnesium or manganese ions as cofactors. Phosphatidylethanolamine is also synthesized from phosphatidylserine at the mitochondrial inner membrane by phosphatidylserine decarboxylase. Phosphatidylserine, itself, is synthesized using a base-exchange reaction with phosphatidylcholine. This reaction is catalyzed by phosphatidylserine synthase which is located in the endoplasmic reticulum membrane.

## Reactions among these elements
1. Ethanolamine + Adenosine triphosphate => O-Phosphoethanolamine + Adenosine diphosphate + Hydrogen Ion; enzyme: Choline/ethanolamine kinase (CHKA)
2. Cytidine triphosphate + O-Phosphoethanolamine => Pyrophosphate + CDP-ethanolamine; enzyme: Ethanolamine-phosphate cytidylyltransferase (PCYT2)

## Proteins
Choline/ethanolamine kinase (CHKB, Q9Y259); Ethanolamine-phosphate cytidylyltransferase (PCYT2, Q99447); PhosphatidylSerine SYnthase; Choline/EthanolaminePhosphoTransferase

## Genes in the diagram
CHKA, PTDSS1, PISD, CEPT1

## Metabolites
Adenosine diphosphate; Adenosine triphosphate; Carbon dioxide; CDP-ethanolamine; Choline; Cytidine monophosphate; Cytidine triphosphate; Ethanolamine; Hydrogen Ion; L-Serine; O-Phosphoethanolamine; Phosphatidylcholine; Pyrophosphate

## References
PMID 22791820, PMID 10893425, PMID 19915674, PMID 1618328, PMID 16554811, PMID 15489334, PMID 9083101, PMID 14702039